699037.5 (emmamglass/PATHGENN): Histidine metabolism
Organism: Clostridioides difficile M68
13 reactions and 21 genes.
The model file names no subsystems; reactions are grouped by the subsystem or pathway that their identifiers have in BiGG, VMH, KEGG or MetaCyc, so a group may be only a fragment of its pathway.
The model names genes by KEGG entries, such as cdc:CD196_2070. These are probably homologs, not this organism's own genes.

1. Imidazole acetaldehyde:NAD+ oxidoreductase (rxn32516_c), EC 1.2.1.3
   Imidazole acetaldehyde + H2O + NAD <-> 4-Imidazoleacetate + NADH + 2 H+  (cytosol)
   Genes: cdc:CD196_2070

2. Phosphoribosyladenosine Triphosphate:Pyrophosphate Phosphoribosyltransferase (rxn19213_c), EC 2.4.2.17
   ATP + PRPP -> PPi + H+ + Phosphoribosyl-ATP  (cytosol)
   Genes: cdc:CD196_1419 or cdf:CD630_15480

3. Phosphoribosyl-Atp Pyrophosphatase (rxn19898_c), EC 3.6.1.31
   Phosphoribosyl-ATP + H2O -> Phosphoribosyl-AMP + PPi + 2 H+  (cytosol)
   Genes: cdf:CD630_15540

4. 1-(5-phospho-D-ribosyl)-AMP 1,6-hydrolase (rxn30697_c), EC 3.5.4.19
   H2O + Phosphoribosyl-AMP <-> phosphoribosylformiminoaicar-phosphate  (cytosol)
   Genes: cdf:CD630_15540

5. 1-(5-Phosphoribosyl)-5-[(5-Phosphoribosylamino)Methylideneamino]Imidazole-4-Carboxamide Ketol-Isomerase (rxn20608_c), EC 5.3.1.16
   phosphoribosylformiminoaicar-phosphate <-> phosphoribulosylformimino-AICAR-phosphate  (cytosol)
   Genes: cdf:CD630_15520

6. GLUTAMIDOTRANS-RXN (rxn19830_c), EC 2.4.2.-, 4.1.3.-, 4.3.2.10
   phosphoribulosylformimino-AICAR-phosphate + L-Glutamine -> D-erythro-imidazol-glycerol-phosphate + L-Glutamate + H+ + AICAR  (cytosol)
   Genes: cdf:CD630_15530 or cdf:CD630_15510

7. 5-Amino-2-oxopentanoate:2-oxoglutarate aminotransferase (rxn38148_c), EC 2.6.1.9
   imidazole acetol-phosphate + L-Glutamate <-> L-histidinol-phosphate + 2-Oxoglutarate  (cytosol)
   Genes: cdf:CD630_15490 or tep:TepRe1_2041 or cdf:CD630_22000

8. HISTIDPHOS-RXN (rxn30698_c), EC 3.1.3.15
   H2O + L-histidinol-phosphate -> Phosphate + L-Histidinol  (cytosol)
   Genes: pste:PSTEL_21570 or cdf:CD630_10690 or meku:HUW50_06775 or ert:EUR_24750 or cdc:CD196_0683 or cdf:CD630_21910

9. Histidinol dehydrogenase (rxn19896_c), EC 1.1.1.23
   L-Histidinol + NAD <-> NADH + H+ + L-Histidinal  (cytosol)
   Genes: cdf:CD630_15820

10. Histidinal dehydrogenase (rxn19892_c), EC 1.1.1.23
   L-Histidinal + H2O + NAD <-> L-Histidine + NADH + 2 H+  (cytosol)
   Genes: cdf:CD630_15820

11. 5-Formiminotetrahydrofolate:L-glutamate N-formiminotransferase (rxn01641_c), EC 2.1.2.5
   5-Formiminotetrahydrofolate + L-Glutamate <-> Tetrahydrofolate + N-Formimino-L-glutamate  (cytosol)
   Genes: bbau:AEM51_01765

12. D-erythro-1-(Imidazol-4-yl)glycerol 3-phosphate hydro-lyase (rxn30708_c), EC 4.2.1.19
   D-erythro-imidazol-glycerol-phosphate -> H2O + imidazole acetol-phosphate  (cytosol)
   Genes: cdf:CD630_15500

13. 4-imidazolone-5-propanoate amidohydrolase (rxn01642_c), EC 3.5.2.7
   4-Imidazolone-5-propanoate + H2O -> N-Formimino-L-glutamate  (cytosol)
   Genes: abi:Aboo_1291 or tpk:JO40_03860

Genes: cdf:CD630_15540, cdc:CD196_2070, cdf:CD630_15820, cdf:CD630_15490, tep:TepRe1_2041, cdf:CD630_22000, pste:PSTEL_21570, cdf:CD630_10690, meku:HUW50_06775, ert:EUR_24750, cdc:CD196_0683, cdf:CD630_21910, cdf:CD630_15530, cdf:CD630_15510, cdf:CD630_15520, cdc:CD196_1419, cdf:CD630_15480, abi:Aboo_1291, tpk:JO40_03860, cdf:CD630_15500, bbau:AEM51_01765